filtered-Reactions.tbl (DriesClose/Validation-PaRMMoSaHN): starch degradation III
Organism: an organism or community that the file does not name
9 reactions and 4 genes.

1. D-Ribose 1,5-phosphomutase, EC 5.4.2.7, 2.7.5.6
   Ribose 1-phosphate ⇌ ribose-5-phosphate  (cytosol)
   Genes: NOEMGP_05600 or NOEMGP_10765

2. alpha-D-Hexose 1-phosphate 1,6-phosphomutase, EC 5.4.2.2, 2.7.5.1
   alpha-D-Hexose 1-phosphate ⇌ alpha-D-Hexose 6-phosphate  (cytosol)
   Genes: NOEMGP_10765

3. 1,4-alpha-D-Glucan:orthophosphate alpha-D-glucosyltransferase, EC 2.4.1.1
   Phosphate + Starch → Glucose-1-phosphate + Amylose  (cytosol)
   Genes: NOEMGP_04410

4. alpha-D-Glucose 1-phosphate 1,6-phosphomutase, EC 5.4.2.2, 2.7.5.1
   Glucose-1-phosphate ⇌ D-glucose-6-phosphate  (cytosol)
   Genes: NOEMGP_10765

5. glycogen phosphorylase, EC 2.4.1.1
   Phosphate + branching glycogen ⇌ Glucose-1-phosphate + glycogen(n-1)branch  (cytosol)
   Genes: NOEMGP_04410

6. alpha-D-glucose 1,6-phosphomutase, EC 5.4.2.2, 2.7.5.1
   Glucose-1-phosphate ⇌ beta-D-Glucose 6-phosphate  (cytosol)
   Genes: NOEMGP_10765

7. Cyclomaltodextrin dextrin-hydrolase (decyclizing), EC 3.2.1.54, 3.2.1.12, 3.2.1.13
   H2O + Cyclomaltodextrin ⇌ Maltodextrin  (cytosol)
   Genes: NOEMGP_12705

8. D-Ribose 1,5-phosphomutase, EC 5.4.2.7, 2.7.5.6
   Ribose 1-phosphate ⇌ alpha-D-Ribose 5-phosphate  (cytosol)
   Genes: NOEMGP_05600 or NOEMGP_10765

9. R06185, EC 2.4.1.1
   Phosphate + Dextrin → Glucose-1-phosphate + Amylose  (cytosol)
   Genes: NOEMGP_04410